AGORA2 Enterococcus faecalis B2277: Transport, extracellular (part 1 of 2)
Organism: Enterococcus faecalis B2277
174 reactions and 181 genes.

1. 1,5-Diaminopentane (cadaverine) export
   1,5-Diaminopentane [cytosol] -> 1,5-Diaminopentane [extracellular space]

2. 2-Oxobutanoate transport via proton symport, reversible
   2-Oxobutanoate [extracellular space] + H+ [extracellular space] <-> 2-Oxobutanoate [cytosol] + H+ [cytosol]

3. 4-aminobenzoic acid transport via proton symport
   4-Aminobenzoate [extracellular space] + H+ [extracellular space] -> 4-Aminobenzoate [cytosol] + H+ [cytosol]

4. 5-Fluorouracil transport via Faciliated Diffusion
   5-Fluorouracil [extracellular space] <-> 5-Fluorouracil [cytosol]

5. Acetaldehyde Reversible Transport
   Acetaldehyde [extracellular space] <-> Acetaldehyde [cytosol]

6. N-acetylglucosamine transport via proton symport irreversible
   N-acetyl-D-glucosamine [extracellular space] + H+ [extracellular space] -> N-acetyl-D-glucosamine [cytosol] + H+ [cytosol]

7. N-Acetyl-D-glucosamine transport via PEP:Pyr PTS, EC 2.7.1.69
   N-acetyl-D-glucosamine [extracellular space] + Phosphoenolpyruvate [cytosol] -> N-acetyl-D-glucosamine 6-phosphate(2-) [cytosol] + Pyruvate [cytosol]
   Genes: SOE_RS06720 and (SOE_RS05880 or SOE_RS10675 or SOE_RS05885) and (SOE_RS05880 or SOE_RS10675 or SOE_RS05885) and unknown gene

8. Transport of Pyruvate Reversible via Proton Symport
   H+ [extracellular space] + Pyruvate [extracellular space] <-> H+ [cytosol] + Pyruvate [cytosol]

9. R acetoin diffusion
   (R)-Acetoin [extracellular space] <-> (R)-Acetoin [cytosol]

10. acetate transporter
   Acetate [extracellular space] <-> Acetate [cytosol]

11. adenine transport in via proton symport
   Adenine [extracellular space] + H+ [extracellular space] -> Adenine [cytosol] + H+ [cytosol]

12. Adenosine Transport Cnt3
   Adenosine [extracellular space] + H+ [extracellular space] <-> Adenosine [cytosol] + H+ [cytosol]

13. Adenosylcobalamin transport via ABC system
   Adenosylcobalamin [extracellular space] + ATP [cytosol] + H2O [cytosol] -> Adenosylcobalamin [cytosol] + ADP [cytosol] + H+ [cytosol] + phosphate [cytosol]
   Genes: 1157386.3.1664_56.peg

14. L-alanyl-L-aspartate transport via ABC system
   L-alanyl-L-aspartate [extracellular space] + ATP [cytosol] + H2O [cytosol] -> ADP [cytosol] + L-alanyl-L-aspartate [cytosol] + H+ [cytosol] + phosphate [cytosol]
   Genes: (SOE_RS07650 or SOE_RS18255) or (SOE_RS18245 or SOE_RS07640) or (SOE_RS18260 or SOE_RS07645) or (SOE_RS10665 or SOE_RS15980 or SOE_RS11975 or SOE_RS18125 or SOE_RS19235 or SOE_RS19345 or SOE_RS08460 or SOE_RS18240 or SOE_RS07625 or SOE_RS04515 or SOE_RS07170 or SOE_RS17930)

15. L-alanyl-L-glutamine transport via ABC system
   L-alanyl-L-glutamine [extracellular space] + ATP [cytosol] + H2O [cytosol] -> ADP [cytosol] + L-alanyl-L-glutamine [cytosol] + H+ [cytosol] + phosphate [cytosol]
   Genes: (SOE_RS18255 or SOE_RS07650) or (SOE_RS07640 or SOE_RS18245) or (SOE_RS07645 or SOE_RS18260) or (SOE_RS07625 or SOE_RS04515 or SOE_RS07170 or SOE_RS17930 or SOE_RS19235 or SOE_RS19345 or SOE_RS18240 or SOE_RS08460 or SOE_RS15980 or SOE_RS18125 or SOE_RS11975 or SOE_RS10665)

16. L-alanyl-L-glutamate transport via ABC system
   L-alanyl-L-glutamate [extracellular space] + ATP [cytosol] + H2O [cytosol] -> ADP [cytosol] + L-alanyl-L-glutamate [cytosol] + H+ [cytosol] + phosphate [cytosol]
   Genes: (SOE_RS07650 or SOE_RS18255) or (SOE_RS18245 or SOE_RS07640) or (SOE_RS07645 or SOE_RS18260) or (SOE_RS19345 or SOE_RS19235 or SOE_RS18240 or SOE_RS08460 or SOE_RS07625 or SOE_RS04515 or SOE_RS17930 or SOE_RS07170 or SOE_RS10665 or SOE_RS15980 or SOE_RS18125 or SOE_RS11975)

17. L-alanylglycine transport via ABC system
   L-alanylglycine [extracellular space] + ATP [cytosol] + H2O [cytosol] -> ADP [cytosol] + L-alanylglycine [cytosol] + H+ [cytosol] + phosphate [cytosol]
   Genes: (SOE_RS07650 or SOE_RS18255) or (SOE_RS18245 or SOE_RS07640) or (SOE_RS07645 or SOE_RS18260) or (SOE_RS18125 or SOE_RS11975 or SOE_RS15980 or SOE_RS10665 or SOE_RS07170 or SOE_RS17930 or SOE_RS04515 or SOE_RS07625 or SOE_RS08460 or SOE_RS18240 or SOE_RS19235 or SOE_RS19345)

18. L-alanyl-L-histidine transport via ABC system
   L-alanyl-L-histidine [extracellular space] + ATP [cytosol] + H2O [cytosol] -> ADP [cytosol] + L-alanyl-L-histidine [cytosol] + H+ [cytosol] + phosphate [cytosol]
   Genes: (SOE_RS18255 or SOE_RS07650) or (SOE_RS18245 or SOE_RS07640) or (SOE_RS18260 or SOE_RS07645) or (SOE_RS15980 or SOE_RS11975 or SOE_RS18125 or SOE_RS10665 or SOE_RS04515 or SOE_RS07625 or SOE_RS07170 or SOE_RS17930 or SOE_RS19235 or SOE_RS19345 or SOE_RS18240 or SOE_RS08460)

19. L-alanyl-L-leucine transport via ABC system
   L-alanyl-L-leucine [extracellular space] + ATP [cytosol] + H2O [cytosol] -> ADP [cytosol] + L-alanyl-L-leucine [cytosol] + H+ [cytosol] + phosphate [cytosol]
   Genes: (SOE_RS18255 or SOE_RS07650) or (SOE_RS18245 or SOE_RS07640) or (SOE_RS07645 or SOE_RS18260) or (SOE_RS07625 or SOE_RS04515 or SOE_RS07170 or SOE_RS17930 or SOE_RS19345 or SOE_RS19235 or SOE_RS08460 or SOE_RS18240 or SOE_RS15980 or SOE_RS18125 or SOE_RS11975 or SOE_RS10665)

20. Transport of Alanine via Pat4
   L-alanine [extracellular space] <-> L-alanine [cytosol]
   Genes: 1157386.3.1149.peg

21. L-alanyl-L-threonine transport via ABC system
   L-alanyl-L-threonine [extracellular space] + ATP [cytosol] + H2O [cytosol] -> ADP [cytosol] + L-alanyl-L-threonine [cytosol] + H+ [cytosol] + phosphate [cytosol]
   Genes: (SOE_RS07650 or SOE_RS18255) or (SOE_RS18245 or SOE_RS07640) or (SOE_RS07645 or SOE_RS18260) or (SOE_RS18125 or SOE_RS11975 or SOE_RS15980 or SOE_RS10665 or SOE_RS17930 or SOE_RS07170 or SOE_RS04515 or SOE_RS07625 or SOE_RS18240 or SOE_RS08460 or SOE_RS19235 or SOE_RS19345)

22. Allatoin transport in via proton symport
   Allantoin [extracellular space] + H+ [extracellular space] <-> Allantoin [cytosol] + H+ [cytosol]
   Genes: SOE_RS19000 or SOE_RS17730

23. arbutin transport via PEP:Pyr PTS
   Arbutin [extracellular space] + Phosphoenolpyruvate [cytosol] -> Arbutin 6-phosphate [cytosol] + Pyruvate [cytosol]
   Genes: SOE_RS06720 and (SOE_RS19505 or SOE_RS11105 or SOE_RS15400) and (SOE_RS15400 or SOE_RS11105 or SOE_RS19505) and (SOE_RS15400 or SOE_RS11105 or SOE_RS19505) and unknown gene

24. L-arabinose transport via ABC system, EC 3.6.3.17
   L-arabinose [extracellular space] + ATP [cytosol] + H2O [cytosol] -> ADP [cytosol] + L-arabinose [cytosol] + H+ [cytosol] + phosphate [cytosol]
   Genes: (SOE_RS14040 and SOE_RS14035 and SOE_RS14045) or SOE_RS07780

25. L-arginine transport via ABC system, EC 3.6.3.21
   L-arginine [extracellular space] + ATP [cytosol] + H2O [cytosol] -> ADP [cytosol] + L-arginine [cytosol] + H+ [cytosol] + phosphate [cytosol]
   Genes: 1157386.3.238_30.peg or 1157386.3.947_30.peg

26. Y+Lat2 Utilized Transport
   L-arginine [extracellular space] + Ornithine [cytosol] <-> L-arginine [cytosol] + Ornithine [extracellular space]
   Genes: 1157386.3.148.peg

27. L arginine transport in via proton symport
   L-arginine [extracellular space] + H+ [extracellular space] -> L-arginine [cytosol] + H+ [cytosol]

28. arsenobetaine transport in via ABC system
   Arsenobetaine [extracellular space] + ATP [cytosol] + H2O [cytosol] -> ADP [cytosol] + Arsenobetaine [cytosol] + H+ [cytosol] + phosphate [cytosol]
   Genes: SOE_RS15590 and SOE_RS15595 and SOE_RS15595

29. L-asparagine reversible transport via proton symport
   L-asparagine [extracellular space] + H+ [extracellular space] <-> L-asparagine [cytosol] + H+ [cytosol]

30. L-aspartate reversible transport via proton symport
   L-aspartate [extracellular space] + H+ [extracellular space] <-> L-aspartate [cytosol] + H+ [cytosol]

31. Calcium transport via proton antiport, irreversible
   calcium(2+) [extracellular space] + H+ [cytosol] -> calcium(2+) [cytosol] + H+ [extracellular space]

32. Cob(1)alamin transport via ABC system, EC 3.6.3.33
   ATP [cytosol] + Cob(I)alamin [extracellular space] + H2O [cytosol] -> ADP [cytosol] + Cob(I)alamin [cytosol] + H+ [cytosol] + phosphate [cytosol]
   Genes: SOE_RS11250 and SOE_RS11255 and SOE_RS11260 and unknown gene

33. Cob(II)alamin transport via ABC system
   ATP [cytosol] + Cob(II)alamin [extracellular space] + H2O [cytosol] -> ADP [cytosol] + Cob(II)alamin [cytosol] + H+ [cytosol] + phosphate [cytosol]
   Genes: SOE_RS11250 and SOE_RS11255 and SOE_RS11260

34. cadmium transport out via ABC system, EC 3.6.3.3, 3.6.3.46
   ATP [cytosol] + Cadmium [cytosol] + H2O [cytosol] -> ADP [cytosol] + Cadmium [extracellular space] + H+ [cytosol] + phosphate [cytosol]
   Genes: SOE_RS10120 or SOE_RS07470 or SOE_RS15520 or SOE_RS06945

35. cellobiose transport via PEPPyr PTS
   cellobiose [extracellular space] + Phosphoenolpyruvate [cytosol] -> 6-Phospho-beta-D-glucosyl-(1,4)-D-glucose [cytosol] + Pyruvate [cytosol]
   Genes: ((SOE_RS07295 or SOE_RS19610 or SOE_RS10735 or SOE_RS08945 or SOE_RS14210 or SOE_RS08170 or SOE_RS12250 or SOE_RS08140) and SOE_RS08165) or (SOE_RS08135 or SOE_RS08160 or SOE_RS11870 or SOE_RS08940)

36. L-cysteinylglycine transport via ABC system
   ATP [cytosol] + L-cysteinylglycine [extracellular space] + H2O [cytosol] -> ADP [cytosol] + L-cysteinylglycine [cytosol] + H+ [cytosol] + phosphate [cytosol]
   Genes: (SOE_RS18255 or SOE_RS07650) or (SOE_RS18245 or SOE_RS07640) or (SOE_RS07645 or SOE_RS18260) or (SOE_RS18125 or SOE_RS11975 or SOE_RS15980 or SOE_RS10665 or SOE_RS17930 or SOE_RS07170 or SOE_RS07625 or SOE_RS04515 or SOE_RS18240 or SOE_RS08460 or SOE_RS19235 or SOE_RS19345)

37. choline transport via ABC system
   ATP [cytosol] + Choline [extracellular space] + H2O [cytosol] -> ADP [cytosol] + Choline [cytosol] + H+ [cytosol] + phosphate [cytosol]
   Genes: SOE_RS07435 and SOE_RS07420 and SOE_RS07430 and SOE_RS07425

38. Choline ABC transport
   ATP [cytosol] + Choline sulfate [extracellular space] + H2O [cytosol] -> ADP [cytosol] + Choline sulfate [cytosol] + H+ [cytosol] + phosphate [cytosol]
   Genes: SOE_RS07420 and SOE_RS07430 and SOE_RS07425 and SOE_RS07435

39. citrate transport in via proton symport
   Citrate [extracellular space] + H+ [extracellular space] -> Citrate [cytosol] + H+ [cytosol]

40. CO2 Transporter via Diffusion
   CO2 [extracellular space] <-> CO2 [cytosol]

41. cobalt transport in/out via permease (no H+)
   Co2+ [cytosol] <-> Co2+ [extracellular space]
   Genes: SOE_RS08010

42. L-carnitine transport via ABC system
   ATP [cytosol] + L-Carnitine [extracellular space] + H2O [cytosol] -> ADP [cytosol] + L-Carnitine [cytosol] + H+ [cytosol] + phosphate [cytosol]
   Genes: SOE_RS07435 and SOE_RS07430 and SOE_RS07420 and SOE_RS07425

43. cytosine transport in via proton symport
   cytosine [extracellular space] + H+ [extracellular space] -> cytosine [cytosol] + H+ [cytosol]
   Genes: SOE_RS19000

44. Crotono-betaine ABC transport
   ATP [cytosol] + crotonobetaine [extracellular space] + H2O [cytosol] -> ADP [cytosol] + crotonobetaine [cytosol] + H+ [cytosol] + phosphate [cytosol]
   Genes: SOE_RS15595 and SOE_RS15590 and SOE_RS15595

45. L-cysteine reversible transport via proton symport
   L-cysteine [extracellular space] + H+ [extracellular space] <-> L-cysteine [cytosol] + H+ [cytosol]

46. Gemcitabine (2,2-difluorodeoxycytidine) Purine nucleoside ABC transporter
   ATP [cytosol] + Gemcitabine [extracellular space] + H2O [cytosol] -> ADP [cytosol] + Gemcitabine [cytosol] + H+ [cytosol] + phosphate [cytosol]
   Genes: 1157386.3.175_22.peg or 1157386.3.176_22.peg or 1157386.3.177_23.peg or 1157386.3.178_24.peg or 1157386.3.179_25.peg

47. 2,2-Difluorodeoxyuridine export
   2,2-Difluorodeoxyuridine [cytosol] -> 2,2-Difluorodeoxyuridine [extracellular space]
   Genes: 1157386.3.175_22.peg or 1157386.3.176_22.peg or 1157386.3.177_23.peg or 1157386.3.178_24.peg or 1157386.3.179_25.peg

48. L-Dopa/Dopamine antiport
   L-dopa [extracellular space] + Dopamine [cytosol] <-> L-dopa [cytosol] + Dopamine [extracellular space]
   Genes: 1157386.3.701.peg

49. L-Dopa/Dopamine antiport via Na+ and proton
   L-dopa [extracellular space] + Dopamine [cytosol] + H+ [cytosol] + Sodium [extracellular space] <-> L-dopa [cytosol] + Dopamine [extracellular space] + H+ [extracellular space] + Sodium [cytosol]
   Genes: 1157386.3.702.peg

50. Deoxyribose transport via ABC system
   ATP [cytosol] + 2-deoxy-D-ribose [extracellular space] + H2O [cytosol] -> ADP [cytosol] + 2-deoxy-D-ribose [cytosol] + H+ [cytosol] + phosphate [cytosol]
   Genes: unknown genes and SOE_RS17545

51. Ethanolamine transport in via proton symport
   Ethanolamine [extracellular space] + H+ [extracellular space] -> Ethanolamine [cytosol] + H+ [cytosol]
   Genes: SOE_RS11160

52. ethanol reversible transport via proton symport
   Ethanol [extracellular space] + H+ [extracellular space] <-> Ethanol [cytosol] + H+ [cytosol]

53. 5-fluorocytosine transport via Faciliated Diffusion
   5-Fluorocytosine [extracellular space] <-> 5-Fluorocytosine [cytosol]

54. iron (II) transport via ABC system
   ATP [cytosol] + Fe2+ [extracellular space] + H2O [cytosol] -> ADP [cytosol] + Fe2+ [cytosol] + H+ [cytosol] + phosphate [cytosol]
   Genes: SOE_RS20490

55. iron (III) transport via ABC system, EC 3.6.3.30
   ATP [cytosol] + Fe3+ [extracellular space] + H2O [cytosol] -> ADP [cytosol] + Fe3+ [cytosol] + H+ [cytosol] + phosphate [cytosol]

56. Ferrichrome transport via ABC module
   ATP [cytosol] + Ferrichrome [extracellular space] + H2O [cytosol] -> ADP [cytosol] + Ferrichrome [cytosol] + H+ [cytosol] + phosphate [cytosol]
   Genes: (SOE_RS18130 and (SOE_RS18145 or SOE_RS18140) and SOE_RS18135) or (unknown gene and SOE_RS04920 and unknown genes

57. Folate Transport by ABCa11
   ATP [cytosol] + Folate [cytosol] + H2O [cytosol] -> ADP [cytosol] + Folate [extracellular space] + H+ [cytosol] + phosphate [cytosol]
   Genes: 1157386.3.993_25.peg

58. Folate secretion
   Folate [cytosol] -> Folate [extracellular space]

59. formate transport in via proton symport
   Formate [extracellular space] + H+ [extracellular space] <-> Formate [cytosol] + H+ [cytosol]
   Genes: SOE_RS18070 or SOE_RS10050

60. D-fructose transport via PEP:Pyr PTS
   D-Fructose [extracellular space] + Phosphoenolpyruvate [cytosol] -> D-Fructose 1-phosphate [cytosol] + Pyruvate [cytosol]
   Genes: SOE_RS06750 and SOE_RS06720 and SOE_RS06750 and unknown gene and SOE_RS06750

61. Transport of D-Fructose via Uniport
   D-Fructose [extracellular space] <-> D-Fructose [cytosol]

62. Galactitol transport via PEP:Pyr PTS
   galactitol [extracellular space] + Phosphoenolpyruvate [cytosol] -> Galactitol 1-phosphate [cytosol] + Pyruvate [cytosol]
   Genes: unknown genes and SOE_RS06720

63. D-galactose transport via ABC system, EC 3.6.3.17
   ATP [cytosol] + D-Galactose [extracellular space] + H2O [cytosol] -> ADP [cytosol] + D-Galactose [cytosol] + H+ [cytosol] + phosphate [cytosol]

64. Galactose Transport (Uniport)
   D-Galactose [extracellular space] <-> D-Galactose [cytosol]

65. D-glucosamine transport via PEP:Pyr PTS
   D-Glucosamine [extracellular space] + Phosphoenolpyruvate [cytosol] -> D-Glucosamine 6-phosphate [cytosol] + Pyruvate [cytosol]
   Genes: SOE_RS06720 and unknown gene

66. gbbtn[c] ABC transport
   ATP [cytosol] + gamma-butyrobetaine [extracellular space] + H2O [cytosol] -> ADP [cytosol] + gamma-butyrobetaine [cytosol] + H+ [cytosol] + phosphate [cytosol]
   Genes: SOE_RS15590 and SOE_RS15595 and SOE_RS15595

67. D-gluconate transport via proton symport, reversible
   D-gluconate [extracellular space] + H+ [extracellular space] <-> D-gluconate [cytosol] + H+ [cytosol]

68. D-glucose transport via ABC system, EC 3.6.3.17
   ATP [cytosol] + D-glucose [extracellular space] + H2O [cytosol] -> ADP [cytosol] + D-glucose [cytosol] + H+ [cytosol] + phosphate [cytosol]
   Genes: (SOE_RS14045 and SOE_RS14040 and SOE_RS14035) or SOE_RS07780

69. D-glucose transport via PEP:Pyr PTS
   D-glucose [extracellular space] + Phosphoenolpyruvate [cytosol] -> D-Glucose 6-phosphate [cytosol] + Pyruvate [cytosol]
   Genes: unknown genes and SOE_RS14815) or (unknown gene and SOE_RS14815 and unknown genes and SOE_RS06720) or ((SOE_RS04350 or SOE_RS07875) and (SOE_RS04350 or SOE_RS07875))

70. L-glutamine transport via ABC system, EC 3.6.3.21
   ATP [cytosol] + L-glutamine [extracellular space] + H2O [cytosol] -> ADP [cytosol] + L-glutamine [cytosol] + H+ [cytosol] + phosphate [cytosol]
   Genes: 1157386.3.1698_24.peg

71. L-glutamate transport via proton symport, reversible
   L-glutamate [extracellular space] + H+ [extracellular space] <-> L-glutamate [cytosol] + H+ [cytosol]
   Genes: SOE_RS20065

72. Glycyl-L-asparagine transport via ABC system
   ATP [cytosol] + Glycyl-L-asparagine [extracellular space] + H2O [cytosol] -> ADP [cytosol] + Glycyl-L-asparagine [cytosol] + H+ [cytosol] + phosphate [cytosol]
   Genes: (SOE_RS07650 or SOE_RS18255) or (SOE_RS07640 or SOE_RS18245) or (SOE_RS07645 or SOE_RS18260) or (SOE_RS19345 or SOE_RS19235 or SOE_RS18240 or SOE_RS08460 or SOE_RS07625 or SOE_RS04515 or SOE_RS17930 or SOE_RS07170 or SOE_RS10665 or SOE_RS15980 or SOE_RS11975 or SOE_RS18125)

73. Glycyl-L-aspartate transport via ABC system
   ATP [cytosol] + Glycyl-L-aspartate [extracellular space] + H2O [cytosol] -> ADP [cytosol] + Glycyl-L-aspartate [cytosol] + H+ [cytosol] + phosphate [cytosol]
   Genes: (SOE_RS18255 or SOE_RS07650) or (SOE_RS18245 or SOE_RS07640) or (SOE_RS18260 or SOE_RS07645) or (SOE_RS19235 or SOE_RS19345 or SOE_RS08460 or SOE_RS18240 or SOE_RS04515 or SOE_RS07625 or SOE_RS07170 or SOE_RS17930 or SOE_RS10665 or SOE_RS15980 or SOE_RS11975 or SOE_RS18125)

74. Glycine betaine transport via ABC system
   ATP [cytosol] + glycine betaine [extracellular space] + H2O [cytosol] -> ADP [cytosol] + glycine betaine [cytosol] + H+ [cytosol] + phosphate [cytosol]
   Genes: (SOE_RS15595 and SOE_RS15590 and SOE_RS15595) or SOE_RS06540 or SOE_RS06545 or SOE_RS15590

75. Gly-Cys ABC transporter
   ATP [cytosol] + Gly-Cys [extracellular space] + H2O [cytosol] -> ADP [cytosol] + Gly-Cys [cytosol] + H+ [cytosol] + phosphate [cytosol]
   Genes: (SOE_RS07650 or SOE_RS18255) or (SOE_RS18245 or SOE_RS07640) or (SOE_RS18260 or SOE_RS07645) or (SOE_RS10665 or SOE_RS15980 or SOE_RS11975 or SOE_RS18125 or SOE_RS19235 or SOE_RS19345 or SOE_RS18240 or SOE_RS08460 or SOE_RS04515 or SOE_RS07625 or SOE_RS07170 or SOE_RS17930)

76. Glycerol Transport via Channel
   Glycerol [cytosol] <-> Glycerol [extracellular space]
   Genes: SOE_RS12140 or SOE_RS12605

77. Glycyl-L-glutamine transport via ABC system
   ATP [cytosol] + Glycyl-L-glutamine [extracellular space] + H2O [cytosol] -> ADP [cytosol] + Glycyl-L-glutamine [cytosol] + H+ [cytosol] + phosphate [cytosol]
   Genes: (SOE_RS07650 or SOE_RS18255) or (SOE_RS18245 or SOE_RS07640) or (SOE_RS07645 or SOE_RS18260) or (SOE_RS10665 or SOE_RS15980 or SOE_RS11975 or SOE_RS18125 or SOE_RS19235 or SOE_RS19345 or SOE_RS08460 or SOE_RS18240 or SOE_RS04515 or SOE_RS07625 or SOE_RS07170 or SOE_RS17930)

78. Glycyl-L-glutamate transport via ABC system
   ATP [cytosol] + Glycyl-L-glutamate [extracellular space] + H2O [cytosol] -> ADP [cytosol] + Glycyl-L-glutamate [cytosol] + H+ [cytosol] + phosphate [cytosol]
   Genes: (SOE_RS07650 or SOE_RS18255) or (SOE_RS18245 or SOE_RS07640) or (SOE_RS07645 or SOE_RS18260) or (SOE_RS07170 or SOE_RS17930 or SOE_RS04515 or SOE_RS07625 or SOE_RS08460 or SOE_RS18240 or SOE_RS19235 or SOE_RS19345 or SOE_RS11975 or SOE_RS18125 or SOE_RS15980 or SOE_RS10665)

79. Transport of Glycylleucine by the Apical Pept1 Amino Acid Transporters
   Glycylleucine [extracellular space] + H+ [extracellular space] -> Glycylleucine [cytosol] + H+ [cytosol]
   Genes: (SOE_RS18255 or SOE_RS07650) or (SOE_RS18245 or SOE_RS07640) or (SOE_RS18260 or SOE_RS07645) or (SOE_RS18125 or SOE_RS11975 or SOE_RS15980 or SOE_RS10665 or SOE_RS17930 or SOE_RS07170 or SOE_RS07625 or SOE_RS04515 or SOE_RS18240 or SOE_RS08460 or SOE_RS19235 or SOE_RS19345)

80. Glycyl-L-methionine transport via ABC system
   ATP [cytosol] + Glycyl-L-methionine [extracellular space] + H2O [cytosol] -> ADP [cytosol] + Glycyl-L-methionine [cytosol] + H+ [cytosol] + phosphate [cytosol]
   Genes: (SOE_RS18255 or SOE_RS07650) or (SOE_RS18245 or SOE_RS07640) or (SOE_RS07645 or SOE_RS18260) or (SOE_RS10665 or SOE_RS18125 or SOE_RS11975 or SOE_RS15980 or SOE_RS08460 or SOE_RS18240 or SOE_RS19345 or SOE_RS19235 or SOE_RS17930 or SOE_RS07170 or SOE_RS04515 or SOE_RS07625)